Yersinia pestis Pestoides F SEED model (ModelSEED/ProjectNotebooks): Ribitol, Xylitol, Arabitol, Mannitol and Sorbitol utilization
Organism: Yersinia pestis Pestoides F
3 reactions and 5 genes.

reaction | equation | compartment | EC | gene rule | PMID
rxn01114: ATP:D-ribulose 5-phosphotransferase | ATP + D-Ribulose <=> ADP + D-Ribulose5-phosphate | cytosol | 2.7.1.16 | peg.1016 or peg.421 | -
rxn03883: D-arabinitol:NAD 4-oxidoreductase | NAD + D-Lyxitol <=> NADH + H+ + D-Lyxulose | cytosol | 1.1.1.11 | peg.957 | -
rxn01199: ATP:D-xylulose 5-phosphotransferase | ATP + D-Lyxulose <=> ADP + D-Xylulose5-phosphate | cytosol | 2.7.1.17 | peg.2415 or peg.3704 | -